Lactobacillus paralimentarius DSM 13961 = JCM 10707 (Tjmoutinho/Lactobacillus): genome-scale metabolic model of Companilactobacillus paralimentarius
File 1423765.3.xml in the GitHub repository Tjmoutinho/Lactobacillus.

The model has 1008 reactions, 1104 metabolites and 622 genes. Metabolites by compartment: cytosol 1006, extracellular 98.
The model file names no subsystems; reactions are grouped by the subsystem or pathway that their identifiers have in BiGG, VMH, KEGG or MetaCyc, so a group may be only a fragment of its pathway.

Subsystems (reactions, genes):
- Reactions with no subsystem: 307, 242
- Transport: 105, 136
- Exchange and demand reactions: 99, 0
- Purine metabolism: 35, 34
- Pyrimidine metabolism: 27, 33
- Glycolysis / Gluconeogenesis: 22, 49
- Galactose metabolism: 18, 24
- Porphyrin and chlorophyll metabolism: 17, 3
- Glycine, serine and threonine metabolism: 14, 16
- Pentose and glucuronate interconversions: 13, 21
- Pentose phosphate pathway: 13, 25
- Arginine and proline metabolism: 12, 8
- Amino sugar and nucleotide sugar metabolism: 12, 14
- Starch and sucrose metabolism: 11, 24
- Pantothenate and CoA biosynthesis: 11, 6
- One carbon pool by folate: 10, 8
- Terpenoid backbone biosynthesis: 9, 8
- Riboflavin metabolism: 8, 8
- Glycerophospholipid metabolism: 8, 7
- Pyruvate metabolism: 8, 11
- Nicotinate and nicotinamide metabolism: 8, 8
- Peptidoglycan biosynthesis: 7, 7
- Lysine biosynthesis: 7, 4
- Cysteine and methionine metabolism: 7, 9
- Fructose and mannose metabolism: 7, 11
- Glyoxylate and dicarboxylate metabolism: 7, 5
- Naphthalene degradation: 7, 6
- Ubiquinone and other terpenoid-quinone biosynthesis: 7, 4
- Streptomycin biosynthesis: 6, 6
- Propanoate metabolism: 6, 12
- Primary bile acid biosynthesis: 6, 6
- Fatty acid elongation: 6, 1
- Anthocyanin biosynthesis: 6, 1
- Alanine, aspartate and glutamate metabolism: 6, 10
- Thiamine metabolism: 6, 6
- Folate biosynthesis: 4, 3
- Sphingolipid metabolism: 4, 12
- Methane metabolism: 4, 5
- Ascorbate and aldarate metabolism: 4, 3
- Retinol metabolism: 4, 7
- Histidine metabolism: 4, 4
- Valine, leucine and isoleucine degradation: 4, 3
- Glutathione metabolism: 4, 4
- Citrate cycle (TCA cycle): 3, 3
- Phosphonate and phosphinate metabolism: 3, 3
- Drug metabolism - other enzymes: 3, 4
- Geraniol degradation: 3, 1
- Fatty acid biosynthesis: 3, 2
- Carbon fixation in photosynthetic organisms: 3, 6
- Isoquinoline alkaloid biosynthesis: 3, 1
- Drug metabolism - cytochrome P450: 3, 5
- Tryptophan metabolism: 3, 3
- Glycerolipid metabolism: 3, 10
- D-Glutamine and D-glutamate metabolism: 3, 3
- Limonene and pinene degradation: 2, 1
- glycerol-3-phosphate to cytochrome bo oxidase electron transfer: 2, 1
- Vitamin B6 metabolism: 2, 2
- Taurine and hypotaurine metabolism: 2, 8
- Inositol phosphate metabolism: 2, 1
- Fatty Acid Degradation: 2, 6
- Steroid biosynthesis: 2, 1
- Valine, leucine and isoleucine biosynthesis: 2, 1
- Arachidonic acid metabolism: 2, 1
- Ether lipid metabolism: 2, 1
- Polycyclic aromatic hydrocarbon degradation: 2, 1
- Lysine degradation: 2, 1
- Chloroalkane and chloroalkene degradation: 2, 5
- Aminobenzoate degradation: 2, 1
- Flavone and flavonol biosynthesis: 2, 2
- Butanoate metabolism: 2, 2
- D-Alanine metabolism: 2, 3
- Carotenoid biosynthesis: 2, 3
- Glycosphingolipid biosynthesis - ganglio series: 2, 4
- Benzoate degradation: 2, 1
- long-chain fatty acid activation: 2, 1
- C5-Branched dibasic acid metabolism: 2, 2
- Tyrosine metabolism: 2, 8
- Biosynthesis of siderophore group nonribosomal peptides: 1, 1
- (aminomethyl)phosphonate degradation: 1, 1
- 2-deoxy-D-glucose 6-phosphate degradation: 1, 1
- pyruvate fermentation to opines: 1, 2
- Phenylalanine metabolism: 1, 2
- poly(ribitol phosphate) wall teichoic acid biosynthesis I (B. subtilis): 1, 1
- fructan biosynthesis: 1, 1
- glycerol degradation I: 1, 3
- citrate lyase activation: 1, 1
- Clavulanic acid biosynthesis: 1, 2
- Synthesis and degradation of ketone bodies: 1, 1
- Phenylalanine, tyrosine and tryptophan biosynthesis: 1, 2
- Lipoic acid metabolism: 1, 2
- succinoglycan biosynthesis: 1, 1
- rubber biosynthesis: 1, 1
- Nitrogen metabolism: 1, 1
- sophoraflavanone G biosynthesis: 1, 1
- glycerol degradation V: 1, 3
- heterolactic fermentation: 1, 3
- ATP biosynthesis: 1, 4
- Lipopolysaccharide biosynthesis: 1, 2
- superpathway of methylglyoxal degradation: 1, 2
- dibenzothiophene desulfurization: 1, 5
- lactose degradation II: 1, 3
- Cyanoamino acid metabolism: 1, 1
- Metabolism of xenobiotics by cytochrome P450: 1, 5
- vicianin bioactivation: 1, 2
- L-lysine biosynthesis V: 1, 1
- Atrazine degradation: 1, 2
- superpathway of cytosolic glycolysis (plants), pyruvate dehydrogenase and TCA cycle: 1, 2
- sedoheptulose bisphosphate bypass: 1, 2
- pentose phosphate pathway (oxidative branch) I: 1, 1
- 2'-deoxymugineic acid phytosiderophore biosynthesis: 1, 2
- superpathway of pentose and pentitol degradation: 1, 2
- glycine betaine biosynthesis IV (from glycine): 1, 0
- enterobacterial common antigen biosynthesis: 1, 0
- L-isoleucine degradation I: 1, 0
- superpathway of chorismate metabolism: 1, 0
- L-leucine degradation I: 1, 0

Biomass reaction GramPositiveBiomass auto biomass: 41.2914 ATP + 0.00793966 NAD + 0.00793966 NADP + 0.00793966 CoA + 0.00793966 FAD + 0.00793966 Pyridoxal phosphate + 0.00793966 S-Adenosyl-L-methionine + 0.261005 L-Glutamate + 0.00793966 Heme + 0.00793966 Mn2+ + 0.409331 Glycine + 0.00793966 Zn2+ + 0.267561 L-Alanine + 0.0424026 GTP + 0.323695 L-Lysine + 0.148326 L-Aspartate + 0.00793966 GSH + 0.00793966 Sulfate + 0.193398 L-Arginine + 0.0261242 CTP + 0.261005 L-Glutamine + 0.216753 L-Serine + 0.00793966 TPP + 0.00793966 Cu2+ + 0.113498 L-Methionine + 0.0282247 UTP + 0.00793966 Ca2+ + 0.0544956 L-Tryptophan + 0.176189 L-Phenylalanine + 41.257 H+ + 0.11104 L-Tyrosine + 0.056954 L-Cysteine + 0.00793966 Tetrahydrofolate + 0.00793966 Cl- + 0.34746 L-Leucine + 0.0174381 dATP + 0.00793966 Putrescine + 0.0819482 L-Histidine + 0.161028 L-Proline + 0.148326 L-Asparagine + 0.00793966 Co2+ + 0.307716 L-Valine + 0.186842 L-Threonine + 0.00793966 Calomide + 0.00793966 10-Formyltetrahydrofolate + 0.00793966 K+ + 0.00793966 Riboflavin + 0.00943938 dGTP + 0.00793966 Mg + 0.00793966 Spermidine + 0.270429 L-Isoleucine + 0.00793966 5-Methyltetrahydrofolate + 0.00943938 dCTP + 0.0174381 TTP + 0.00793966 Siroheme + 0.00180606 Bactoprenyl diphosphate + 0.00793966 Fe2+ + 0.00793966 fe3 + 0.00180606 tcam + 0.00793966 ACP + 0.00793966 2-Demethylmenaquinone 8 + 0.00793966 Menaquinone 8 + 0.00858713 phosphatidylethanolamine dioctadecanoyl + 0.00858713 Phosphatidylglycerol dioctadecanoyl + 0.00793966 Ubiquinone-8 + 0.00180606 Peptidoglycan polymer (n subunits) + 0.00180606 glycerol teichoic acid (n=45), linked, unsubstituted + 0.00180606 glycerol teichoic acid (n=45), linked, D-ala substituted + 0.00180606 glycerol teichoic acid (n=45), linked, glucose substituted + 0.00858713 Diisoheptadecanoylphosphatidylethanolamine + 0.00858713 Dianteisoheptadecanoylphosphatidylethanolamine + 0.00858713 Diisoheptadecanoylphosphatidylglycerol + 0.00858713 Dianteisoheptadecanoylphosphatidylglycerol + 0.00180606 Stearoyllipoteichoic acid (n=24), linked, unsubstituted + 0.00180606 Isoheptadecanoyllipoteichoic acid (n=24), linked, unsubstituted + 0.00180606 Anteisoheptadecanoyllipoteichoic acid (n=24), linked, unsubstituted + 0.00180606 Stearoyllipoteichoic acid (n=24), linked, glucose substituted + 0.00180606 Isoheptadecanoyllipoteichoic acid (n=24), linked, glucose substituted + 0.00180606 Anteisoheptadecanoyllipoteichoic acid (n=24), linked, glucose substituted + 0.00180606 Stearoyllipoteichoic acid (n=24), linked, N-acetyl-D-glucosamine + 0.00180606 Isoheptadecanoyllipoteichoic acid (n=24), linked, N-acetyl-D-glucosamine + 0.00180606 Anteisoheptadecanoyllipoteichoic acid (n=24), linked, N-acetyl-D-glucosamine + 0.00180606 Stearoyllipoteichoic acid (n=24), linked, D-alanine substituted + 0.00180606 Isoheptadecanoyllipoteichoic acid (n=24), linked, D-alanine substituted + 0.00180606 Anteisoheptadecanoyllipoteichoic acid (n=24), linked, D-alanine substituted + 0.00858713 Stearoylcardiolipin (B. subtilis) + 0.00858713 Isoheptadecanoylcardiolipin (B. subtilis) + 0.00858713 Anteisoheptadecanoylcardiolipin (B. subtilis) + Protein biosynthesis + DNA replication + RNA transcription => 45.354 H2O + 41.257 ADP + 41.2491 Phosphate + 0.184901 PPi + 0.00793966 Dimethylbenzimidazole + 0.00793966 Cobinamide + Biomass + 0.00793966 apo-ACP + 0.00722423 Peptidoglycan polymer (n-1 subunits)